Glycine, serine and threonine metabolism in Porphyromonas gingivalis
Subsystem of 837.83 (emmamglass/PATHGENN), a genome-scale metabolic model of Porphyromonas gingivalis. It holds 18 reactions and 21 genes.
The model file names no subsystems; reactions are grouped by the subsystem or pathway that their identifiers have in BiGG, VMH, KEGG or MetaCyc, so a group may be only a fragment of its pathway.
The model names genes by KEGG entries, such as pgi:PG_2171. These are probably homologs, not this organism's own genes.

- Glycerate + NAD ⇌ Hydroxypyruvate + NADH + H+ in the cytosol. D-Glycerate Dehydrogenase (EC 1.1.1.26, 1.1.1.29, 1.1.1.81), encoded by pgi:PG_2171 or pgi:PG_1190.
- Creatine + H2O → Urea + Sarcosine in the cytosol. Creatine amidinohydrolase (EC 3.5.3.3), encoded by apm:HIMB5_00002710.
- ATP + L-Aspartate ⇌ ADP + 4-Phospho-L-aspartate in the cytosol. Aspartate Kinase (EC 2.7.2.4), encoded by pgi:PG_2189.
- 4-Phospho-L-aspartate + NADPH + H+ ⇌ L-Aspartate4-semialdehyde + NADP + Phosphate in the cytosol. Aspartate-Semialdehyde Dehydrogenase (EC 1.2.1.11), encoded by pgi:PG_0571 or kci:CKCE_0405.
- phosphoserine + 2-Oxoglutarate ⇌ 3-Phosphonooxypyruvate + L-Glutamate in the cytosol. 3Php Transaminase (EC 2.6.1.52), encoded by pgi:PG_1278.
- NAD + 3-Phosphoglycerate ⇌ NADH + H+ + 3-Phosphonooxypyruvate in the cytosol. Phosphoglycerate Dehydrogenase (EC 1.1.1.95), encoded by pgi:PG_1279.
- H2O + phosphoserine → Phosphate + L-Serine in the cytosol. L-O-Phosphoserine phosphohydrolase (EC 3.1.3.3), encoded by pgi:PG_0653 or pgi:PG_1170.
- L-Serine + Tetrahydrofolate ⇌ H2O + Glycine + 5-10-Methylenetetrahydrofolate in the cytosol. 5,10-Methylenetetrahydrofolate:glycine hydroxymethyltransferase (EC 2.1.2.1), encoded by pgi:PG_0042.
- Acetyl-CoA + Glycine ⇌ L-2-Amino-acetoacetate + CoA in the cytosol. Acetyl-Coa:Glycine C-Acetyltransferase (EC 2.3.1.29), encoded by pgi:PG_0481.
- NAD + L-Threonine ⇌ NADH + H+ + L-2-Amino-acetoacetate in the cytosol. L-Threonine:NAD+ oxidoreductase (EC 1.1.1.103), encoded by fek:C1H87_02770.
- Lipoylprotein + Glycine + H+ ⇌ CO2 + S-Aminomethyldihydrolipoylprotein in the cytosol. Glycine-Cleavage Complex (Lipoylprotein), Mitochondrial (EC 1.4.4.2), encoded by pgi:PG_1305.
- S-Aminomethyldihydrolipoylprotein + Tetrahydrofolate ⇌ 5-10-Methylenetetrahydrofolate + Dihydrolipolprotein + NH3 in the cytosol. S-Aminomethyldihydrolipoylprotein:(6S)-Tetrahydrofolate Aminomethyltransferase (Ammonia-Forming) (EC 2.1.2.10), encoded by pgi:PG_1559.
- NAD + Dihydrolipolprotein ⇌ NADH + H+ + Lipoylprotein in the cytosol. dihydrolipoylprotein:NAD+ oxidoreductase (EC 1.8.1.4), encoded by pgi:PG_0802.
- L-Allothreonine ⇌ Glycine + Acetaldehyde in the cytosol. Rxn0-5234.M.Chlamyexp.L-Allo-Threonine (EC 4.1.2.48, 4.1.2.49, 4.1.2.5), encoded by pgi:PG_0474.
- L-Threonine ⇌ Glycine + Acetaldehyde in the cytosol. Threonine Aldolase (EC 4.1.2.5), encoded by pgi:PG_0474.
- CDP-diacylglycerol + L-Serine ⇌ CMP + H+ + ps_BS in the cytosol. Cdp-Diacylglycerol:L-Serine 3-Phosphatidyltransferase (EC 2.7.8.8), encoded by pgt:PGTDC60_0886 or sand:H3309_10545.
- L-Serine → NH3 + Pyruvate in the cytosol. L-Serine Ammonia-Lyase (EC 4.2.1.13, 4.3.1.17, 4.3.1.19), encoded by pgi:PG_0084.
- Ectoine + H2O ⇌ (2S)-2-acetamido-4-aminobutanoate in the cytosol. R09800 (EC 3.5.4.44), encoded by paur:FGL86_17275.